One subsystem of 387090.0 (lanl/friendlyNets), a genome-scale metabolic model of Phocaeicola coprophilus: 17 reactions and 16 genes.
The model file names no subsystems; reactions are grouped by the subsystem or pathway that their identifiers have in BiGG, VMH, KEGG or MetaCyc, so a group may be only a fragment of its pathway.

- L-Glutamate + ATP -> L-Glutamyl 5-phosphate + ADP in the cytosol. ATP:L-glutamate 5-phosphotransferase (EC 2.7.2.11), encoded by QRO23631.1.
- NADPH + H+ + L-Glutamyl 5-phosphate -> L-Glutamate5-semialdehyde + NADP + Phosphate in the cytosol. L-glutamate-5-semialdehyde:NADP+ 5-oxidoreductase (phosphorylating) (EC 1.2.1.41), encoded by QRO26472.1.
- L-Glutamate5-semialdehyde -> H2O + H+ + 1-Pyrroline-5-carboxylate in the cytosol. L-glutamate 5-semialdehyde dehydratase (spontaneous), no gene assigned.
- NADP + L-Proline <-> 1-Pyrroline-5-carboxylate + NADPH + 2 H+ in the cytosol. L-Proline:NADP+ 5-oxidoreductase (EC 1.5.1.2), encoded by QRO24021.1.
- NAD + L-Proline <-> NADH + 2 H+ + 1-Pyrroline-5-carboxylate in the cytosol. L-Proline:NAD+ 5-oxidoreductase (EC 1.5.1.2), encoded by QRO24021.1.
- L-Glutamate + L-Glutamate5-semialdehyde -> 2-Oxoglutarate + Ornithine in the cytosol. L-Ornithine:2-oxo-acid aminotransferase (EC 2.6.1.13), no gene assigned.
- Ornithine + Carbamoylphosphate -> Phosphate + H+ + Citrulline in the cytosol. Carbamoyl-phosphate:L-ornithine carbamoyltransferase (EC 2.1.3.3), no gene assigned.
- Acetyl-CoA + L-Glutamate -> N-Acetyl-L-glutamate + CoA + H+ in the cytosol. Acetyl-CoA:L-glutamate N-acetyltransferase (EC 2.3.1.1), encoded by QRO24914.1 or QRO25890.1 or QRO25551.1 or QRO25373.1.
- Carbamoylphosphate + N2-Succinyl-L-ornithine + H+ -> N-Succinyl-L-citrulline + Phosphate in the cytosol. carbamoyl-phosphate:N2-succinyl-L-ornithine carbamoyltransferase (EC 2.1.3.11), encoded by QRO24003.1.
- 4-Guanidinobutanamide + H2O -> 4-Guanidinobutanoate + NH3 in the cytosol. 4-Guanidinobutanamide amidohydrolase (EC 3.5.1.4), encoded by QRO26295.1 or QRO26334.1.
- L-Arginine + H+ -> Agmatine + CO2 in the cytosol. L-arginine carboxy-lyase (agmatine-forming) (EC 4.1.1.19), encoded by QRO24550.1.
- H2O + Agmatine -> NH3 + N-Carbamoylputrescine in the cytosol. Agmatine iminohydrolase (EC 3.5.3.12), encoded by QRO26444.1.
- N-Carbamoylputrescine + H2O + 2 H+ -> CO2 + NH3 + Putrescine in the cytosol. N-Carbamoylputrescine amidohydrolase (EC 3.5.1.53), encoded by QRO26295.1.
- NADPH + H+ + Putrescine + L-Aspartate4-semialdehyde <-> H2O + NADP + (2S)-2-amino-5-[(3-aminopropyl)amino]pentanoate in the cytosol. carboxyspermidine:NADP+ oxidoreductase (EC 1.5.1.-, 1.5.1.43), encoded by QRO25060.1.
- (2S)-2-amino-5-[(3-aminopropyl)amino]pentanoate + H+ -> CO2 + Spermidine in the cytosol. carboxyspermidine carboxy-lyase (spermidine-forming) (EC 4.1.1.-, 4.1.1.96), encoded by QRO23237.1.
- H2O + L-Arginine -> Ornithine + Urea in the cytosol. L-Arginine amidinohydrolase (EC 3.5.3.1), encoded by QRO24263.1.
- n-acetylglutamyl-phosphate + NADPH + H+ -> 2-Acetamido-5-oxopentanoate + NADP + Phosphate in the cytosol. N-acetyl-L-glutamate-5-semialdehyde:NADP+ 5-oxidoreductase (phosphrylating) (EC 1.2.1.38), encoded by QRO24019.1.

Subsystem: Arginine and proline metabolism